# Alanine, aspartate and glutamate metabolism - Prochlorococcus marinus AS9601
KEGG pathway pmb00250
Organism: Prochlorococcus marinus AS9601 (Prokaryotes > Bacteria > Cyanobacteriota > Prochlorococcus)
Genes are placed on KEGG's reference pathway by orthology. The organism may not use every step.
Class: Metabolism > Amino acid metabolism

## Reactions
* L-Glutamate => L-Glutamine. ATP + L-Glutamate + Ammonia <=> ADP + Orthophosphate + L-Glutamine (R00253, EC 6.3.1.2). Catalysed by glutamine synthetase: glnA (A9601_09401).
* L-Glutamine => Ammonia + L-Glutamate. L-Glutamine + H2O <=> L-Glutamate + Ammonia (R00256, EC 3.5.1.2, 6.3.5.5). Catalysed by carbamoyl-phosphate synthase large subunit: carB (A9601_10451); carbamoyl-phosphate synthase small subunit: carA (A9601_09091); phosphoribosylformylglycinamidine synthase subunit PurQ / glutaminase: A9601_08431.
* L-Glutamine => Carbamoyl phosphate. 2 ATP + L-Glutamine + HCO3- + H2O <=> 2 ADP + Orthophosphate + L-Glutamate + Carbamoyl phosphate (R00575, EC 6.3.5.5). Catalysed by carbamoyl-phosphate synthase large subunit: carB; carbamoyl-phosphate synthase small subunit: carA.
* L-Glutamine => D-Glucosamine 6-phosphate. L-Glutamine + D-Fructose 6-phosphate <=> L-Glutamate + D-Glucosamine 6-phosphate (R00768, EC 2.6.1.16). Catalysed by glutamine---fructose-6-phosphate transaminase (isomerizing): glmS (A9601_18161).
* L-Glutamine => 5-Phosphoribosylamine. 5-Phosphoribosylamine + Diphosphate + L-Glutamate <=> L-Glutamine + 5-Phospho-alpha-D-ribose 1-diphosphate + H2O (R01072, EC 2.4.2.14). Catalysed by amidophosphoribosyltransferase: purF (A9601_00031).
* L-Alanine => Pyruvate. L-Alanine + Glyoxylate <=> Pyruvate + Glycine (R00369, EC 2.6.1.44). Catalysed by alanine-glyoxylate transaminase / serine-glyoxylate transaminase / serine-pyruvate transaminase: spt (A9601_09411).
* L-Aspartate <=> Oxaloacetate. L-Aspartate + 2-Oxoglutarate <=> Oxaloacetate + L-Glutamate (R00355, EC 2.6.1.1). Catalysed by aspartate aminotransferase: aspC (A9601_07291).
* L-Aspartate => Oxaloacetate. L-Aspartate + H2O + Oxygen <=> Oxaloacetate + Ammonia + Hydrogen peroxide (R00357, EC 1.4.3.16). Catalysed by L-aspartate oxidase: nadB (A9601_01161).
* L-Asparagine => L-Aspartate. L-Asparagine + H2O <=> L-Aspartate + Ammonia (R00485, EC 3.5.1.1). Catalysed by L-asparaginase: ansA (A9601_10491).
* N-Acetyl-L-aspartate => L-Aspartate. N-Acetyl-L-aspartate + H2O <=> Acetate + L-Aspartate (R00488, EC 3.5.1.15). Catalysed by aspartoacylase: aspA (A9601_02421).
* L-Aspartate => N6-(1,2-Dicarboxyethyl)-AMP. GTP + IMP + L-Aspartate <=> GDP + Orthophosphate + N6-(1,2-Dicarboxyethyl)-AMP (R01135, EC 6.3.4.4). Catalysed by adenylosuccinate synthase: purA (A9601_05631).
* N6-(1,2-Dicarboxyethyl)-AMP => Fumarate. N6-(1,2-Dicarboxyethyl)-AMP <=> Fumarate + AMP (R01083, EC 4.3.2.2). Catalysed by adenylosuccinate lyase: purB (A9601_16671).
* L-Aspartate => N-Carbamoyl-L-aspartate. Carbamoyl phosphate + L-Aspartate <=> Orthophosphate + N-Carbamoyl-L-aspartate (R01397, EC 2.1.3.2). Catalysed by aspartate carbamoyltransferase catalytic subunit: pyrB (A9601_02541).
* L-Aspartate => N-(L-Arginino)succinate. ATP + L-Citrulline + L-Aspartate <=> AMP + Diphosphate + N-(L-Arginino)succinate (R01954, EC 6.3.4.5). Catalysed by argininosuccinate synthase: argG (A9601_19171).
* N-(L-Arginino)succinate => Fumarate. N-(L-Arginino)succinate <=> Fumarate + L-Arginine (R01086, EC 4.3.2.1). Catalysed by argininosuccinate lyase: argH (A9601_00111).

## Compounds on the reference map, across all species
Ammonia; Pyruvate; L-Glutamate; 2-Oxoglutarate; Oxaloacetate; L-Alanine; Succinate; L-Aspartate; L-Glutamine; Fumarate; L-Asparagine; Citrate; Carbamoyl phosphate; Succinate semialdehyde; 4-Aminobutanoate; D-Glucosamine 6-phosphate; D-Aspartate; N-Carbamoyl-L-aspartate; 2-Oxoglutaramate; N-Acetyl-L-aspartate; 2-Oxosuccinamate; 5-Phosphoribosylamine; N-(L-Arginino)succinate; N6-(1,2-Dicarboxyethyl)-AMP; (S)-1-Pyrroline-5-carboxylate; N-Acetylaspartylglutamate; beta-Citryl-L-glutamate; N-Acetylaspartylglutamylglutamate
